Clostridium difficile 630 (csbl/Jenior_CdifficileGENRE_2021): One carbon pool by folate
Organism: Clostridioides difficile 630
12 reactions and 8 genes.
The model file names no subsystems; reactions are grouped by the subsystem or pathway that their identifiers have in BiGG, VMH, KEGG or MetaCyc, so a group may be only a fragment of its pathway.

1. 5-methyltetrahydrofolate:NADP+ oxidoreductase (rxn00910_c), EC 1.5.1.20
   NADP + 5-Methyltetrahydrofolate ⇌ NADPH + H+ + 5-10-Methylenetetrahydrofolate  (cytosol)
   Genes: 272563_._8_._peg_._759

2. 5,10-methylenetetrahydrofolate:NADP+ oxidoreductase (rxn00907_c), EC 1.5.1.5
   NADP + 5-10-Methylenetetrahydrofolate ⇌ NADPH + 5-10-Methenyltetrahydrofolate  (cytosol)
   Genes: 272563_._8_._peg_._757 and 272563_._8_._peg_._757

3. 5,10-Methenyltetrahydrofolate 5-hydrolase(decyclizing) (rxn01211_c), EC 3.5.4.9
   H2O + 5-10-Methenyltetrahydrofolate ⇌ H+ + 10-Formyltetrahydrofolate  (cytosol)
   Genes: 272563_._8_._peg_._755 or (272563_._8_._peg_._757 and 272563_._8_._peg_._757)

4. 5-Formiminotetrahydrofolate ammonia-lyase (cyclizing) (rxn01654_c), EC 4.3.1.4
   NH3 + 5-10-Methenyltetrahydrofolate → 2 H+ + 5-Formiminotetrahydrofolate  (cytosol)
   Genes: 272563_._8_._peg_._756

5. rxn03005 (rxn03005_c), EC 2.1.2.2
   2 H+ + Tetrahydrofolate + N-Formyl-GAR ⇌ H2O + 5-10-Methenyltetrahydrofolate + GAR  (cytosol)
   Genes: 272563_._8_._peg_._240

6. S-Aminomethyldihydrolipoylprotein:(6S)-tetrahydrofolate aminomethyltransferase (ammonia-forming) (rxn01652_c), EC 2.1.2.10
   H2O + 5-10-Methenyltetrahydrofolate ⇌ H+ + 5-Formyltetrahydrofolate  (cytosol)
   Genes: 272563_._8_._peg_._240

7. 5-Formyltetrahydrofolate:L-glutamate N-formiminotransferase (rxn02283_c), EC 2.1.2.5
   L-Glutamate + 5-Formyltetrahydrofolate ⇌ H+ + Tetrahydrofolate + N-Formyl-L-glutamate  (cytosol)
   Genes: 272563_._8_._peg_._2708

8. Formate:tetrahydrofolate ligase (ADP-forming) (rxn00690_c), EC 6.3.4.3
   ATP + Formate + Tetrahydrofolate → ADP + Phosphate + 10-Formyltetrahydrofolate  (cytosol)
   Genes: 272563_._8_._peg_._755

9. 5,6,7,8-Tetrahydrofolate:NADP+ oxidoreductase (rxn00686_c), EC 1.5.1.3
   NADP + Tetrahydrofolate ⇌ NADPH + H+ + Dihydrofolate  (cytosol)
   Genes: 272563_._8_._peg_._2946

10. Dihydrofolate:NADP+ oxidoreductase (rxn01602_c), EC 1.5.1.3
   NADP + Dihydrofolate ⇌ NADPH + H+ + Folate  (cytosol)
   Genes: 272563_._8_._peg_._2946

11. 5-Formyltetrahydrofolate cyclo-ligase (ADP-forming) (rxn01653_c), EC 6.3.3.2
   ATP + 5-Formyltetrahydrofolate → ADP + Phosphate + 5-10-Methenyltetrahydrofolate  (cytosol)
   Genes: 272563_._8_._peg_._3621

12. 5-methyltetrahydrofolate:NAD+ oxidoreductase (rxn04954_c), EC 1.5.1.20
   NAD + 5-Methyltetrahydrofolate ⇌ NADH + H+ + 5-10-Methylenetetrahydrofolate  (cytosol)
   Genes: 272563_._8_._peg_._759

Genes: 272563_._8_._peg_._759, 272563_._8_._peg_._757, 272563_._8_._peg_._2708, 272563_._8_._peg_._755, 272563_._8_._peg_._756, 272563_._8_._peg_._3621, 272563_._8_._peg_._240, 272563_._8_._peg_._2946